Fatty acid oxidation in Enterococcus faecalis TX2137
Subsystem of AGORA2 Enterococcus faecalis TX2137, a genome-scale metabolic model of Enterococcus faecalis TX2137, version 2.01. It holds 5 reactions and 10 genes.

reaction | equation | compartment | EC | gene rule | PMID
ACAH: O-Acylcarnitine acylhydrolase | H2O + O-Acylcarnitine <=> R total + L-Carnitine + H+ | cytosol | - | HMPREF9494_RS13925 or WP_002355326.1 | -
ACCOAC: Acetyl Coenzyme A Carboxylase | Acetyl-CoA + ATP + Bicarbonate => ADP + H+ + Malonyl-CoA + phosphate | cytosol | 6.4.1.2 | HMPREF9494_RS11065 | -
MCOATA: Malonyl Coenzyme A-Acp Transacylase | acyl carrier protein + Malonyl-CoA <=> CoA + Malonyl-[acyl-carrier protein] | cytosol | 2.3.1.85 | WP_002378665.1 or HMPREF9494_RS11300 | -
ACOATA: Acetyl Coenzyme A Acp Transacylase | acyl carrier protein + Acetyl-CoA <=> Acetyl-ACP + CoA | cytosol | 2.3.1.38 | HMPREF9494_RS11285 and (HMPREF9494_RS13390 or HMPREF9494_RS11310) | -
PCOAAT: Palmitoyl-CoA:retinol O-acyltransferase | O2 + Palmitoyl-CoA (n-C16:0CoA) + All-trans-Retinol => Retinyl Palmitate + CoA + H2O | cytosol | - | HMPREF9494_RS08935 or WP_002355836.1 | -

Genes: HMPREF9494_RS13925, WP_002355326.1, HMPREF9494_RS11065, HMPREF9494_RS11285, HMPREF9494_RS13390, HMPREF9494_RS11310, WP_002378665.1, HMPREF9494_RS11300, HMPREF9494_RS08935, WP_002355836.1